Path2Models BMID000000142820: Porphyrin and chlorophyll metabolism
Organism: Thalassolituus oleivorans MIL-1
26 reactions and 22 genes.
The model assigns no subsystems; reactions are grouped by the KEGG pathway of their KEGG reaction, so a group may be only a fragment of its pathway. Arrows are two-way because the pipeline did not curate directions.

reaction | equation | compartment | EC | gene rule | PMID
protoheme ferro-lyase (protoporphyrin-forming) | 2 H(+) + heme b <=> Fe(2+) + Protoporphyrin | intracellular | 4.99.1.1 | hemH [TOL_0876] | -
S-Adenosyl-L-methionine:uroporphyrin-III C-methyltransferase | H(+) + 2 H(+) + siroheme <=> Fe(2+) + sirohydrochlorin | intracellular | 4.99.1.4 | cysG [TOL_1786] | -
S-Adenosyl-L-methionine:uroporphyrin-III C-methyltransferase | H(+) + NADH(2-) + sirohydrochlorin <=> NAD(+) + dihydrosirohydrochlorin | intracellular | 1.3.1.76, 2.1.1.107 | cysG [TOL_1786] | -
S-adenosyl-L-methionine:uroporphyrin-III C-methyltransferase | H(+) + 2 S-adenosyl-L-homocysteine + dihydrosirohydrochlorin <=> 2 S-adenosyl-L-methionine + uroporphyrinogen III(8-) | intracellular | 2.1.1.107 | cysG [TOL_1786] or TOL_RS18590 [TOL_3673] | -
coproporphyrinogen-III:S-adenosyl-L-methionine oxidoreductase(decarboxylating) | 2 CO(2) + 2 5'-deoxyadenosine + protoporphyrinogen(2-) + 2 L-methionine zwitterion <=> 2 S-adenosyl-L-methionine + coproporphyrinogen III(4-) | intracellular | 1.3.99.22 | hemN [TOL_1065] or hemW [TOL_3536] or hemF [TOL_0115] | -
Coproporphyrinogen:oxygen oxidoreductase(decarboxylating) | 2 H(+) + dioxygen + coproporphyrinogen III(4-) <=> 2 CO(2) + 2 H2O + protoporphyrinogen(2-) | intracellular | 1.3.3.3 | hemF [TOL_0115] or hemN [TOL_1065] or hemW [TOL_3536] | -
Uroporphyrinogen-III carboxy-lyase | 4 H(+) + uroporphyrinogen III(8-) <=> 4 CO(2) + coproporphyrinogen III(4-) | intracellular | 4.1.1.37 | hemE [TOL_3231] | -
Uroporphyrinogen I carboxy-lyase | 4 H(+) + uroporphyrinogen I <=> 4 CO(2) + coproporphyrinogen I | intracellular | 4.1.1.37 | hemE [TOL_3231] | -
Hydroxymethylbilane hydro-lyase(cyclizing) | H2O + uroporphyrinogen III(8-) <=> preuroporphyrinogen(8-) | intracellular | 4.2.1.75 | TOL_RS17735 [TOL_3674] | -
porphobilinogen:(4-[2-carboxyethyl]-3-[carboxymethyl]pyrrol-2-yl)methyltransferase (hydrolysing) | H2O + 4 porphobilinogen(1-) <=> 4 NH4(+) + preuroporphyrinogen(8-) | intracellular | 2.5.1.61, 4.2.1.24, 4.3.1.8 | hemC [TOL_3675] | -
sirohydrochlorin cobalt-lyase | H(+) + cobalt-sirohydrochlorin <=> Co(2+) + sirohydrochlorin | intracellular | 4.99.1.3 | TOL_RS13530 [TOL_2806] | -
5-aminolevulinate hydro-lyase (adding 5-aminolevulinate and cyclizing; porphobilinogen-forming) | H(+) + 2 H2O + porphobilinogen(1-) <=> 2 5-aminolevulinate | intracellular | 4.2.1.24 | hemB [TOL_3559] | -
(S)-4-Amino-5-oxopentanoate 4,5-aminomutase | 5-aminolevulinate <=> (S)-4-amino-5-oxopentanoic acid zwitterion | intracellular | 5.4.3.8 | hemL [TOL_0308] | -
L-glutamate-semialdehyde: NADP+ oxidoreductase(L-glutamyl-tRNA(Glu)-forming) | H(+) + NADPH + L-glutamyl-tRNA(Glu) <=> (S)-4-amino-5-oxopentanoic acid zwitterion + NADP(+) + tRNA(Glu) | intracellular | 1.2.1.70 | hemA [TOL_0834] | -
L-glutamate:tRNA(Glu) ligase (AMP-forming) | ATP + L-glutamate + tRNA(Glu) <=> diphosphate(3-) + AMP + L-glutamyl-tRNA(Glu) | intracellular | 6.1.1.17, 6.1.1.24 | gltX [TOL_1907] | -
R05222 | H(+) + GTP + adenosylcobinamide phosphate(1-) <=> diphosphate(3-) + adenosylcobinamide-GDP | intracellular | 2.7.7.62 | cobU [TOL_0699] | -
R05223 | H(+) + GMP(3-) + adenosylcobalamin <=> adenosylcobinamide-GDP + alpha-ribazole | intracellular | 2.7.8.26 | TOL_RS03410 [TOL_0702] | -
ATP:cob(I)yrinic acid-a,c-diamide Cobeta-adenosyltransferase | H(+) + ATP + Cob(I)yrinate a,c diamide <=> adenosylcob(III)yrinate a,c-diamide + triphosphate(4-) | intracellular | 2.5.1.17 | cobO [TOL_0705] or TOL_RS13655 [TOL_2832] | -
R05225 | 4 H(+) + 4 ADP + adenosylcobyrate + 4 L-glutamate + 4 phosphate <=> adenosylcob(III)yrinate a,c-diamide + 4 H2O + 4 ATP + 4 L-glutamine zwitterion | intracellular | 6.3.5.10 | TOL_RS03415 [TOL_0703] | -
ATP:cobinamide Cobeta-adenosyltransferase | H(+) + cob(I)inamide + ATP <=> triphosphate(4-) + adenosylcobinamide | intracellular | 2.5.1.17 | cobO [TOL_0705] or TOL_RS13655 [TOL_2832] | -
R05221 | H(+) + ADP + adenosylcobinamide phosphate(1-) <=> ATP + adenosylcobinamide | intracellular | 2.7.1.156 | cobU [TOL_0699] | -
R06558 | H(+) + GTP + adenosylcobinamide <=> H(+) + GDP(2-) + adenosylcobinamide phosphate(1-) | intracellular | 2.7.1.156 | cobU [TOL_0699] | -
adenosylcobyric acid:(R)-1-aminopropan-2-yl phosphate ligase | H(+) + ADP + adenosylcobinamide phosphate(1-) + phosphate <=> (R)-1-ammoniopropan-2-yl phosphate(1-) + ATP + adenosylcobyrate | intracellular | 6.3.1.10 | cbiB [TOL_0869] or TOL_RS04210 [TOL_0870] | -
adenosylcobyric acid:(R)-1-aminopropan-2-ol ligase (ADP-forming) | H(+) + adenosylcobinamide + ADP + phosphate <=> (2R)-2-hydroxypropylammonium + ATP + adenosylcobyrate | intracellular | 6.3.1.10 | cbiB [TOL_0869] or TOL_RS04210 [TOL_0870] | -
adenosylcobinamide amidohydrolase | H2O + adenosylcobinamide <=> (2R)-2-hydroxypropylammonium + adenosylcobyrate | intracellular | 3.5.1.90 | cbiB [TOL_0869] or TOL_RS04210 [TOL_0870] | -
Nicotinate-nucleotide:dimethylbenzimidazole phospho-D-ribosyltransferase | H(+) + alpha-ribazole 5'-phosphate(2-) + nicotinate <=> 5,6-dimethylbenzimidazole + nicotinate beta-D-ribonucleotide | intracellular | 2.4.2.21 | cobT [TOL_0700] | -

Genes: hemN, hemW, hemF, hemH, hemE, TOL_RS17735, cysG, TOL_RS18590, hemC, hemB, hemL, hemA, gltX, TOL_RS13530, cobO, TOL_RS13655, TOL_RS03415, cobU, TOL_RS03410, cobT, cbiB, TOL_RS04210